Nucleotide interconversion in an organism or community that the file does not name
Subsystem of MegaModel for ASV00082;seqs=402005;samples=650 from 1 members (ModelSEED/MicrobiomeNotebooks), a genome-scale metabolic model of an organism or community that the file does not name. It holds 3 reactions and 10 genes.
The model file names no subsystems; reactions are grouped by the subsystem or pathway that their identifiers have in BiGG, VMH, KEGG or MetaCyc, so a group may be only a fragment of its pathway.

- ITP(3-) + Cytidine → IDP(3-) + CMP + H+ in the cytosol. ITPcytidine 5-phosphotransferase (EC 2.7.4.14), encoded by BN3261_RS08770 or BN3261_RS07125 or BN3261_RS05560 or BN3261_RS04785 or BN3261_RS16585 or BN3261_RS03825 or BN3261_RS16010.
- Cytidine + UTP → CMP + H+ + UDP in the cytosol. UTPcytidine 5-phosphotransferase (EC 2.7.1.48), encoded by BN3261_RS15475 or BN3261_RS00770.
- ATP + dAMP(2-) ⇌ ADP + dADP in the cytosol. ATP:AMP Phosphotransferase Ec:2.7.4.11, encoded by BN3261_RS01875.

Genes: BN3261_RS08770, BN3261_RS07125, BN3261_RS05560, BN3261_RS04785, BN3261_RS16585, BN3261_RS03825, BN3261_RS16010, BN3261_RS15475, BN3261_RS00770, BN3261_RS01875